# Sulfur relay system - Brucella canis Oliveri
KEGG pathway bol04122
Organism: Brucella canis Oliveri (Prokaryotes > Bacteria > Alphaproteobacteria > Brucella)
The steps and any description are KEGG's general ones. This genome's genes are matched to them by orthology.
Class: Genetic Information Processing > Folding, sorting and degradation

Interactions and regulation (reference wiring, genes placed by orthology)
Key: -> activation, -| inhibition, => induced expression, =| repressed expression, --- binding, -+- dissociation, ..> indirect effect, -/- lost interaction, ... state change.
BCOUA_I0930 [iscS] -> BCOUA_I1055 [TST]
BCOUA_I0930 [iscS] -> BCOUA_I2034 [tusA]
moaD --- moeB
moaD -> moaE
BCOUA_I0930 [iscS] -> moeB

Genes
BCOUA_I0930: unnamed protein product [K04487; EC 2.8.1.7]
BCOUA_I1055: unnamed protein product [K01011; EC 2.8.1.1, 2.8.1.2]
BCOUA_I2034: unnamed protein product [K04085; EC 2.8.1.-]
trmU (BCOUA_I1591): trmU [K00566; EC 2.8.1.13]
moaE (BCOUA_I0696): moaE [K03635; EC 2.8.1.12]
moaA (BCOUA_I0958): moaA [K03639; EC 4.1.99.22]
moaD (BCOUA_I0697): moaD [K03636]
moeB (BCOUA_I0004): moeB [K21029; EC 2.7.7.80]
moaC (BCOUA_I1142): moaC [K03637; EC 4.6.1.17]
BCOUA_II0496: unnamed protein product [K03831; EC 2.7.7.75]
BCOUA_I0216: unnamed protein product [K03154]
